Lactobacillus plantarum strain RI-123 (Tjmoutinho/Lactobacillus), a genome-scale metabolic model of Lactiplantibacillus plantarum: subsystems with one or two reactions
The model file names no subsystems; reactions are grouped by the subsystem or pathway that their identifiers have in BiGG, VMH, KEGG or MetaCyc, so a group may be only a fragment of its pathway.

Biosynthesis of siderophore group nonribosomal peptides
1. Isochorismate pyruvate-hydrolase, EC 3.3.2.1
   H2O + Isochorismate -> Pyruvate + 2,3-Dihydroxy-2,3-dihydrobenzoate  (cytosol)
   Genes: 1590_._368_._peg_._371

Limonene and pinene degradation
1. trans-2-Methyl-5-isopropylhexa-2,5-dienal dehydrogenase, EC 1.2.1.-
   H2O + NAD + trans-2-Methyl-5-isopropylhexa-2,5-dienal <-> NADH + 2 H+ + trans-2-Methyl-5-isopropylhexa-2,5-dienoic acid  (cytosol)
   Genes: 1590_._368_._peg_._2186
2. cis-2-Methyl-5-isopropylhexa-2,5-dienal dehydrogenase, EC 1.2.1.-
   H2O + NAD + cis-2-Methyl-5-isopropylhexa-2,5-dienal <-> NADH + 2 H+ + cis-2-Methyl-5-isopropylhexa-2,5-dienoic acid  (cytosol)
   Genes: 1590_._368_._peg_._2186

S-adenosyl-L-methionine cycle I
1. S-ribosylhomocysteine lyase, EC 4.4.1.21
   S-Ribosylhomocysteine -> Homocysteine + 4-5-dihydroxy-2-3-pentanedione  (cytosol)
   Genes: 1590_._368_._peg_._2900 or 1590_._368_._peg_._93

superpathway of purines degradation in plants
1. Guanosine aminohydrolase, EC 3.5.4.15
   H2O + H+ + Guanosine <-> NH3 + Xanthosine  (cytosol)
   Genes: 1590_._368_._peg_._2173

homospermidine biosynthesis
1. Spermidine:putrescine 4-aminobutyltransferase (propane-1,3-diamine-forming), EC 2.5.1.44, 2.5.1.45
   Putrescine + Spermidine <-> 1,3-Propanediamine + Homospermidine  (cytosol)
   Genes: 1590_._368_._peg_._753

(aminomethyl)phosphonate degradation
1. diphosphate phosphohydrolase, EC 3.6.1.1
   H2O + PPi -> 2 Phosphate + H+  (cytosol)
   Genes: 1590_._368_._peg_._2652

Tropane, piperidine and pyridine alkaloid biosynthesis
1. Putrescine:putrescine 4-aminobutyltransferase (ammonia-forming), EC 2.5.1.44
   2 Putrescine <-> NH3 + Homospermidine  (cytosol)
   Genes: 1590_._368_._peg_._753

Ascorbate and aldarate metabolism
1. galactarate hydro-lyase (5-dehydro-4-deoxy-D-glucarate-forming), EC 4.2.1.42
   D-Mucic acid -> H2O + 5-Dehydro-4-deoxy-D-glucarate  (cytosol)
   Genes: 1590_._368_._peg_._2006
2. rxn07493, EC 2.7.7.-, 2.7.7.69
   Phosphate + H+ + GDP-L-galactose <-> GDP + L-Galactose 1-phosphate  (cytosol)
   Genes: 1590_._368_._peg_._3050

2-deoxy-D-glucose 6-phosphate degradation
1. 2-deoxy-D-gluconate 3-dehydrogenase, EC 1.1.1.125
   NAD + 2-Deoxy-D-gluconate <-> NADH + H+ + 3-Dehydro-2-deoxy-D-gluconate  (cytosol)
   Genes: 1590_._368_._peg_._2514

Inositol phosphate metabolism
1. 1D-myo-Inositol 1-phosphate phosphohydrolase, EC 3.1.3.25
   H2O + Inositol 1-phosphate -> Phosphate + L-Inositol  (cytosol)
   Genes: 1590_._368_._peg_._2703
2. 1D-myo-Inositol 4-phosphate phosphohydrolase, EC 3.1.3.25
   H2O + Inositol 4-phosphate -> Phosphate + L-Inositol  (cytosol)
   Genes: 1590_._368_._peg_._2703

pyruvate fermentation to opines
1. N-(D-1-carboxyethyl)-beta-alanine:NAD+ oxidoreductase (beta-alanine-forming), EC 1.5.1.26
   H2O + NAD + beta-Alanopine <-> NADH + Pyruvate + H+ + beta-Alanine  (cytosol)
   Genes: 1590_._368_._peg_._3054

L-proline biosynthesis II (from arginine)
1. L-Citrulline N5-carbamoyldihydrolase, EC 3.5.1.20
   H2O + 2 H+ + Citrulline <-> CO2 + NH3 + Ornithine  (cytosol)
   Genes: 1590_._368_._peg_._1648 or 1590_._368_._peg_._1920 or 1590_._368_._peg_._2187 or 1590_._368_._peg_._860

poly(ribitol phosphate) wall teichoic acid biosynthesis I (B. subtilis)
1. UDP-N-acetyl-D-mannosamine:N-acetyl-beta-D-glucosaminyldiphosphoundecaprenol beta-1,4-N-acetylmannosaminyltransferase, EC 2.4.1.187
   UDP-N-acetyl-D-mannosamine + Undecaprenyl diphospho N-acetyl-glucosamine <-> UDP + N-Acetyl-beta-D-mannosaminyl-1,4-N-acetyl-D- glucosaminyldiphosphoundecaprenol  (cytosol)
   Genes: 1590_._368_._peg_._1392

fructan biosynthesis
1. sucrose:sucrose 1'-beta-D-fructosyltransferase, EC 2.4.1.99
   2 Sucrose <-> D-Glucose + 1F-beta-D-Fructosylsucrose  (cytosol)
   Genes: 1590_._368_._peg_._1391 or 1590_._368_._peg_._636

glycerol degradation I
1. glycerol transport in/out via diffusion reversible
   Glycerol [cytosol] <-> Glycerol [extracellular]
   Genes: 1590_._368_._peg_._1266 or 1590_._368_._peg_._1872 or 1590_._368_._peg_._1993 or 1590_._368_._peg_._2034 or 1590_._368_._peg_._2844 or 1590_._368_._peg_._3222

citrate lyase activation
1. ATP:3'-dephospho-CoA 5-triphosphoribosyltransferase, EC 2.4.2.52, 2.7.8.25
   ATP + Dephospho-CoA <-> Adenine + 2'-(5''-triphosphoribosyl)-3'-dephospho-CoA  (cytosol)
   Genes: 1590_._368_._peg_._2287

Clavulanic acid biosynthesis
1. rxn03762, EC 2.5.1.66
   L-Arginine + Glyceraldehyde3-phosphate <-> Phosphate + H+ + L-N2-(2-Carboxyethyl)arginine  (cytosol)
   Genes: 1590_._368_._peg_._2299 or 1590_._368_._peg_._3122

Synthesis and degradation of ketone bodies
1. acetyl-CoA:acetoacetyl-CoA C-acetyltransferase (thioester-hydrolysing, carboxymethyl-forming), EC 2.3.3.10, 4.1.3.5
   H2O + Acetyl-CoA + Acetoacetyl-CoA -> CoA + H+ + HMG-CoA  (cytosol)
   Genes: 1590_._368_._peg_._1472

Arachidonic acid metabolism
1. Glutathione: 15-HPETE oxidoreductase, EC 1.11.1.9
   2 GSH + 15(S)-HPETE <-> H2O + Oxidized glutathione + 15(S)-HETE  (cytosol)
   Genes: 1590_._368_._peg_._1310
2. Glutathione: 5-HPETE oxidoreductase, EC 1.11.1.9
   2 GSH + 5(S)-HPETE <-> H2O + Oxidized glutathione + 5-HETE  (cytosol)
   Genes: 1590_._368_._peg_._1310

Ether lipid metabolism
1. rxn07261, EC 2.7.8.1
   CMP + 2 H+ + Plasmenylethanolamine <-> CDPethanolamine + 1-Alkenyl-2-acylglycerol  (cytosol)
   Genes: 1590_._368_._peg_._2749
2. CDPethanolamine:1-alkyl-2-acylglycerol ethanolaminephosphotransferase, EC 2.7.8.1
   CDPethanolamine + 1-Alkyl-2-acylglycerol <-> CMP + 2 H+ + 1-Alkyl-2-acylglycerophosphoethanolamine  (cytosol)
   Genes: 1590_._368_._peg_._2749

Lipoic acid metabolism
1. ATP:lipoate adenylyltransferase, EC 2.7.7.63
   ATP + Lipoate <-> PPi + Lipoyl-AMP  (cytosol)
   Genes: 1590_._368_._peg_._671 or 1590_._368_._peg_._746

succinoglycan biosynthesis
1. UDP galactose:undecaprenyl-phosphate galactose phosphotransferase, EC 2.7.8.6
   UDP-galactose + Undecaprenylphosphate <-> UMP + alpha-D-Galactosyl-diphosphoundecaprenol  (cytosol)
   Genes: 1590_._368_._peg_._1437 or 1590_._368_._peg_._2613

Polycyclic aromatic hydrocarbon degradation
1. rxn03921, EC 1.2.1.-
   H2O + NAD + 1-Hydroxy-2-naphthaldehyde <-> NADH + 2 H+ + 1-Hydroxy-2-naphthoate  (cytosol)
   Genes: 1590_._368_._peg_._2186
2. 2-formylbenzoate:NAD+ oxidoreductase, EC 1.2.1.78
   H2O + NAD + o-Formylbenzoic acid <-> NADH + 2 H+ + Phthalate  (cytosol)
   Genes: 1590_._368_._peg_._2186

Chloroalkane and chloroalkene degradation
1. trans-3-Chloro-2-propene-1-ol:NAD+ oxidoreductase, EC 1.1.1.1
   NAD + trans-3-Chloro-2-propene-1-ol <-> NADH + H+ + 3-Chloroallyl aldehyde  (cytosol)
   Genes: 1590_._368_._peg_._1258 or 1590_._368_._peg_._2086 or 1590_._368_._peg_._376 or 1590_._368_._peg_._783 or 1590_._368_._peg_._958
2. cis-3-Chloro-2-propene-1-ol:NAD+ oxidoreductase, EC 1.1.1.1
   NAD + cis-3-Chloro-2-propene-1-ol <-> NADH + H+ + cis-3-Chloroallyl aldehyde  (cytosol)
   Genes: 1590_._368_._peg_._1258 or 1590_._368_._peg_._2086 or 1590_._368_._peg_._376 or 1590_._368_._peg_._783 or 1590_._368_._peg_._958

Flavone and flavonol biosynthesis
1. S-Adenosyl-L-methionine:5,7,4'-trihydroxyflavone 4'-O-methyltransferase, EC 2.1.1.75
   S-Adenosyl-L-methionine + Apigenin <-> S-Adenosyl-homocysteine + H+ + Acacetin  (cytosol)
   Genes: 1590_._368_._peg_._1063 or 1590_._368_._peg_._3270 or 1590_._368_._peg_._407

rubber biosynthesis
1. Farnesyl diphosphate:Isopentenyl diphosphate farnesyl cistransferase, EC 2.5.1.-
   Isopentenyldiphosphate + Farnesyldiphosphate -> PPi + H+ + trans,trans,cis-Geranylgeranyl diphosphate  (cytosol)
   Genes: 1590_._368_._peg_._1486

Nitrogen metabolism
1. nitrite:NADP+ oxidoreductase, EC 1.7.1.2, 1.7.1.3
   H2O + NADP + Nitrite <-> NADPH + H+ + Nitrate  (cytosol)
   Genes: 1590_._368_._peg_._2676

sophoraflavanone G biosynthesis
1. dimethylallyl-diphosphate:leachianone-G 2''-dimethylallyltransferase, EC 2.5.1.71
   DMAPP + Leachianone G <-> PPi + H+ + Sophoraflavanone G  (cytosol)
   Genes: 1590_._368_._peg_._300

galactitol degradation
1. galactitol-1-phosphate:NAD+ oxidoreductase, EC 1.1.1.251
   NAD + Galactitol 1-phosphate <-> NADH + L-Tagatose 6-phosphate  (cytosol)
   Genes: 1590_._368_._peg_._1639

glycerol degradation V
1. Phosphoenolpyruvate:glycerone phosphotransferase, EC 2.7.1.121
   Phosphoenolpyruvate + Glycerone <-> Pyruvate + Glycerone-phosphate  (cytosol)
   Genes: 1590_._368_._peg_._1265 or 1590_._368_._peg_._1265 or 1590_._368_._peg_._1264 or (1590_._368_._peg_._1262 or 1590_._368_._peg_._1263)

Fatty Acid Degradation
1. primary_alcohol:NAD+ oxidoreductase, EC 1.1.1.1, 1.1.1.71
   NAD + 1-Alcohol <-> NADH + H+ + RCHO  (cytosol)
   Genes: 1590_._368_._peg_._1258 or 1590_._368_._peg_._2086 or 1590_._368_._peg_._376 or 1590_._368_._peg_._783 or 1590_._368_._peg_._958
2. Acetyl-CoA:acetyl-CoA C-acetyltransferase, EC 2.3.1.9
   2 Acetyl-CoA -> CoA + Acetoacetyl-CoA  (cytosol)

heterolactic fermentation
1. rxn11040, EC 1.1.1.343, 1.1.1.44
   NAD + 6-Phospho-D-gluconate <-> NADH + CO2 + D-Ribulose5-phosphate  (cytosol)
   Genes: 1590_._368_._peg_._1190 or 1590_._368_._peg_._1844

ATP biosynthesis
1. F(1)-ATPase, EC 3.6.3.14, 7.1.2.2
   ADP [cytosol] + Phosphate [cytosol] + 4 H+ [extracellular] <-> H2O [cytosol] + ATP [cytosol] + 3 H+ [cytosol]
   Genes: 1590_._368_._peg_._2295 and 1590_._368_._peg_._2296 and 1590_._368_._peg_._2297 and 1590_._368_._peg_._2298

D-Alanine metabolism
1. alanine racemase, EC 5.1.1.1
   L-Alanine <-> D-Alanine  (cytosol)
   Genes: 1590_._368_._peg_._3111 or 1590_._368_._peg_._1829
2. D-AlanineD-Alanine ligase (ADP-forming), EC 6.3.2.4
   ATP + 2 D-Alanine -> ADP + Phosphate + H+ + Ala-Ala  (cytosol)

Citrate cycle (TCA cycle)
1. (S)-malate hydro-lyase (fumarate-forming), EC 4.2.1.2
   L-Malate <-> H2O + Fumarate  (cytosol)
   Genes: 1590_._368_._peg_._610

Lipopolysaccharide biosynthesis
1. CTP:3-deoxy-D-manno-octulosonate cytidylyltransferase, EC 2.7.7.38
   CTP + KDO -> PPi + H+ + CMP-KDO  (cytosol)
   Genes: 1590_._368_._peg_._1487

superpathway of methylglyoxal degradation
1. D-lactate dehydrogenase, EC 1.1.-.-, 1.1.2.4, 1.1.5.-
   D-Lactate + Ubiquinone-8 -> Pyruvate + Ubiquinol-8  (cytosol)
   Genes: 1590_._368_._peg_._1480 or 1590_._368_._peg_._180

aerobic respiration I (cytochrome c)
1. dihydronicotinamide adenine dinucleotide-coenzyme Q reductase, EC 1.6.5.2, 1.6.5.3, 1.6.5.9
   NADH + H+ + Ubiquinone-8 -> NAD + Ubiquinol-8  (cytosol)
   Genes: 1590_._368_._peg_._2103

dibenzothiophene desulfurization
1. 2'-hydroxybiphenyl-2-sulfinate sulfohydrolase, EC 3.13.1.3
   H2O + 2'-Hydroxybiphenyl-2-sulfinate <-> Sulfite + 2-Biphenylol  (cytosol)
   Genes: 1590_._368_._peg_._1269 or 1590_._368_._peg_._1283 or 1590_._368_._peg_._1286

lactose degradation II
1. 3-Ketolactose galactohydrolase, EC 3.2.1.23
   H2O + 3-Ketolactose <-> beta-D-Glucose + 3-Keto-beta-D-galactose  (cytosol)
   Genes: 1590_._368_._peg_._2485

Carotenoid biosynthesis
1. violaxanthin-neoxanthin isomerase (epoxide-opening), EC 5.3.99.9
   Violaxanthin <-> Neoxanthin  (cytosol)
   Genes: 1590_._368_._peg_._1059 or 1590_._368_._peg_._1362
2. violaxanthin-neoxanthin isomerase (epoxide-opening), EC 5.3.99.9
   9'-cis-Neoxanthin <-> 9-cis-Violaxanthin  (cytosol)
   Genes: 1590_._368_._peg_._1059 or 1590_._368_._peg_._1362

Cyanoamino acid metabolism
1. (Z)-phenylacetaldehyde-oxime hydro-lyase, EC 4.99.1.7
   (Z)-Phenylacetaldehyde oxime <-> H2O + Benzyl cyanide  (cytosol)
   Genes: 1590_._368_._peg_._3111

ophiobolin F biosynthesis
1. geranylgeranyl-diphosphate:isopentenyl-diphosphate transtransferase, EC 2.5.1.81
   Isopentenyldiphosphate + Geranylgeranyl diphosphate -> PPi + H+ + pendp  (cytosol)
   Genes: (1590_._368_._peg_._1956 or 1590_._368_._peg_._571) or 1590_._368_._peg_._572

Metabolism of xenobiotics by cytochrome P450
1. Trichloroethanol:NAD+ oxidoreductase, EC 1.1.1.1
   NADH + H+ + Chloral hydrate <-> H2O + NAD + Trichloroethanol  (cytosol)
   Genes: 1590_._368_._peg_._1258 or 1590_._368_._peg_._2086 or 1590_._368_._peg_._376 or 1590_._368_._peg_._783 or 1590_._368_._peg_._958

Glycosphingolipid biosynthesis - ganglio series
1. CMP-N-acetylneuraminate:alpha-N-acetylneuraminyl-2,3-beta-D-galactoside alpha-2,8-N-acetylneuraminyltransferase, EC 2.4.99.8
   CMP-N-acetylneuraminate + GM3 <-> CMP + H+ + GD3  (cytosol)
   Genes: 1590_._368_._peg_._321
2. D-Galactosyl-N-acetyl-D-galactosaminyl-(N-acetylneuraminyl)-D- galactosyl-D-glucosylceramide galactohydrolase, EC 3.2.1.23
   H2O + GM1 <-> Galactose + GM2  (cytosol)
   Genes: 1590_._368_._peg_._2485

Benzoate degradation
1. 4-Carboxymuconolactone carboxy-lyase, EC 4.1.1.44
   H+ + 4-Carboxymuconolactone -> CO2 + 3-oxoadipate-enol-lactone  (cytosol)
   Genes: 1590_._368_._peg_._1032 or 1590_._368_._peg_._976
2. 4-hydroxybenzoate,NADH:oxygen oxidoreductase (1-hydroxylating, decarboxylating), EC 1.14.13.64
   H2O + NAD + CO2 + Quinol -> NADH + O2 + 2 H+ + 4-Hydroxybenzoate  (cytosol)

L-methionine salvage from L-homocysteine
1. S-methylmethionine homocysteine transmethylase, EC 2.1.1.10
   Homocysteine + S-Methyl-L-methionine <-> 2 L-Methionine + H+  (cytosol)
   Genes: 1590_._368_._peg_._1670

Zeatin biosynthesis
1. 2-Isopentenyl-diphosphate:ATP delta2-isopentenyltransferase, EC 2.5.1.-, 2.5.1.112
   ATP + DMAPP <-> PPi + H+ + Isopentenyl-ATP  (cytosol)
   Genes: 1590_._368_._peg_._2975
2. 2-Isopentenyl-diphosphate:ADP delta2-isopentenyltransferase, EC 2.5.1.-, 2.5.1.112
   ADP + DMAPP <-> PPi + H+ + Isopentenyl-ADP  (cytosol)
   Genes: 1590_._368_._peg_._2975

L-lysine biosynthesis V
1. rxn04658, EC 1.2.1.-
   NADPH + H+ + N2-Acetyl-L-aminoadipyl-delta-phosphate -> NADP + Phosphate + N2-Acetyl-L-aminoadipate semialdehyde  (cytosol)
   Genes: 1590_._368_._peg_._2186

Sesquiterpenoid and triterpenoid biosynthesis
1. (2E,6E)-farnesyl-diphosphate lyase [(3E,6E)-alpha-farnesene-forming], EC 4.2.3.46
   Farnesyldiphosphate <-> PPi + H+ + alpha-Farnesene  (cytosol)
   Genes: 1590_._368_._peg_._1500

Drug metabolism - other enzymes
1. 5-fluorouridine monophosphate:diphosphate phospho-alpha-D-ribosyl-transferase, EC 2.4.2.10
   PRPP + 5-FU <-> PPi + 5-Fluorouridine monophosphate  (cytosol)
   Genes: 1590_._368_._peg_._680
2. 5'-deoxy-5-fluorocytidine aminohydrolase, EC 3.5.4.5
   H2O + H+ + 5'-Deoxy-5-fluorocytidine <-> NH3 + Doxifluridine  (cytosol)
   Genes: 1590_._368_._peg_._318

Styrene degradation
1. AMID5, EC 3.5.1.4
   H2O + Acrylamide -> NH3 + Acrylate  (cytosol)
   Genes: 1590_._368_._peg_._3175

C5-Branched dibasic acid metabolism
1. methyloxaloacetate carboxy-lyase (2-oxobutanoate-forming), EC 4.1.1.3
   CO2 + 2-Oxobutyrate <-> H+ + Methyloxaloacetate  (cytosol)
   Genes: 1590_._368_._peg_._440

Tyrosine metabolism
1. 4-Hydroxyphenylpyruvate:oxygen oxidoreductase (decarboxylating), EC 1.2.3.13
   O2 + 2 p-hydroxyphenylpyruvate <-> 2 CO2 + 2 4-Hydroxyphenylacetate  (cytosol)
   Genes: 1590_._368_._peg_._160 or 1590_._368_._peg_._1600 or 1590_._368_._peg_._1602 or 1590_._368_._peg_._162 or 1590_._368_._peg_._758
2. 3,4-Dihydroxyphenylethyleneglycol:NAD+ oxidoreductase, EC 1.1.1.1
   NAD + 3,4-Dihydroxyphenylethyleneglycol <-> NADH + H+ + 3,4-Dihydroxymandelaldehyde  (cytosol)
   Genes: 1590_._368_._peg_._1258 or 1590_._368_._peg_._2086 or 1590_._368_._peg_._376 or 1590_._368_._peg_._783 or 1590_._368_._peg_._958

sedoheptulose bisphosphate bypass
1. ATP:Sedoheptulose 7-phosphate 1-phosphotransferase, EC 2.7.1.11
   ATP + Sedoheptulose7-phosphate <-> ADP + H+ + Sedoheptulose 1,7-bisphosphate  (cytosol)
   Genes: 1590_._368_._peg_._3075 or (1590_._368_._peg_._1695 or 1590_._368_._peg_._532)

pentose phosphate pathway (oxidative branch) I
1. D-glucose-6-phosphate:NADP+ 1-oxidoreductase, EC 1.1.1.363, 1.1.1.49
   NADP + D-glucose-6-phosphate <-> NADPH + H+ + 6-phospho-D-glucono-1-5-lactone  (cytosol)
   Genes: 1590_._368_._peg_._715

superpathway of pentose and pentitol degradation
1. D-Arabinonate hydro-lyase, EC 4.2.1.5
   D-Arabinonate <-> H2O + 2-Dehydro-3-deoxy-D-xylonate  (cytosol)
   Genes: 1590_._368_._peg_._2873

L-isoleucine degradation I
1. (S)-3-methyl-2-oxopentanoate:NAD+ 2-oxidoreductase (CoA-methylbutanoylating), EC 1.2.1.-, 1.2.1.25
   NAD + CoA + 3MOP -> NADH + CO2 + 2-Methylbutyryl-CoA  (cytosol)

superpathway of ergosterol biosynthesis I
1. Squalene synthase, EC 2.5.1.21
   NADP + 2 PPi + H+ + Supraene -> NADPH + 2 Farnesyldiphosphate  (cytosol)

enterobacterial common antigen biosynthesis
1. UDP-N-acetyl-D-glucosamine:undecaprenyl-phosphate N-acetyl-D-glucosamine phosphotransferase, EC 2.7.8.33
   UDP-N-acetylglucosamine + Undecaprenylphosphate -> UMP + Undecaprenyl diphospho N-acetyl-glucosamine  (cytosol)

L-leucine degradation I
1. 4-methyl-2-oxopentanoate:NAD+ oxidoreductase (CoA-mehtylpropanoylating), EC 1.2.1.25
   NAD + CoA + 4MOP -> NADH + CO2 + Isovaleryl-CoA  (cytosol)